One subsystem of No description (dengxiao01/model_contorl), a genome-scale metabolic model of Klebsiella pneumoniae subsp. pneumoniae MGH 78578: 14 reactions and 15 genes.
The model file names no subsystems; reactions are grouped by the subsystem or pathway that their identifiers have in BiGG, VMH, KEGG or MetaCyc, so a group may be only a fragment of its pathway.

reaction | equation | compartment | EC | gene rule | PMID
mnxr100336 | H(+) + 3-hydroxypyruvate + NADPH <-> NADP(+) + (R)-glycerate | generic compartment 1 | 1.1.1.79, 1.1.1.81, 1.1.1.86 | ghrA;KPN78578_10280;KPN_01056 or ghrB;KPN78578_38770;KPN_03915 | -
mnxr99877 | H(+) + NADPH + dihydroxyacetone phosphate <-> NADP(+) + sn-glycerol 3-phosphate | generic compartment 1 | 1.1.1.49, 1.1.1.8, 1.1.1.94, 1.3.1.20 | gpsA;KPN78578_39130;KPN_03952 | -
mnxr100348 | H(+) + ADP + sn-glycerol 3-phosphate <-> ATP + glycerol | generic compartment 1 | 2.7.1.30 | glpK;KPN78578_39720;KPN_04011 | -
mnxr100679 | (S)-4-hydroxy-2-oxopentanoate <-> pyruvate + acetaldehyde | generic compartment 1 | 4.1.2.52, 4.1.2.n4, 4.1.3.17, 4.1.3.39 | mhpE;KPN78578_20840;KPN_02117 | -
mnxr100219 | pyruvate + 2-hydroxy-3-oxopropanoate <-> 5-dehydro-4-deoxy-D-glucarate | generic compartment 1 | 4.1.2.20 | garL;KPN78578_35090;KPN_03538 | -
mnxr115894 | L-fuculose <-> alpha-L-fucose | generic compartment 1 | 5.3.1.25, 5.3.1.3, 5.3.1.4 | fucI;KPN78578_30930;KPN_03153 | -
mnxr115917 | alpha-D-glucosamine 6-phosphate + H2O <-> beta-D-fructose 6-phosphate + NH4(+) | generic compartment 1 | 3.5.99.6 | nagB;KPN78578_06810;KPN_00699 | -
mnxr191290 | NADH + beta-D-fructose 6-phosphate + H(+) <-> NAD(+) + D-mannitol 1-phosphate | generic compartment 1 | 1.1.1.140, 1.1.1.17 | mtlD;KPN78578_39040;KPN_03943 | -
mnxr94903 | NADH + 3-(3-hydroxyphenyl)propanoate + H(+) + O2 <-> 3-(2,3-dihydroxyphenyl)propanoate + NAD(+) + H2O | generic compartment 1 | 1.14.13.127 | mhpA;KPN78578_20890;KPN_02122 | -
mnxr166038 | L-rhamnulose 1-phosphate <-> (S)-lactaldehyde + dihydroxyacetone phosphate | generic compartment 1 | 4.1.2.19 | rhaD;KPN78578_41660;KPN_04211 | -
mnxr166070 | L-rhamnulose 1-phosphate + H(+) + ADP <-> ATP + L-rhamnulose | generic compartment 1 | 2.7.1.5 | rhaB;KPN78578_41680;KPN_04213 | -
mnxr172016 | UDP + H(+) + alpha,alpha-trehalose 6-phosphate <-> UDP-alpha-D-glucose + D-glucose 6-phosphate | generic compartment 1 | 2.4.1.15 | otsA;KPN78578_23570;KPN_02392 | -
mnxr188736 | 5-phospho-alpha-D-ribose 1-diphosphate + ADP <-> ATP + alpha-D-ribose 1,5-bisphosphate | generic compartment 1 | 2.7.4.23 | phnN;KPN78578_44230;KPN_04492 | -
mnxr99957 | 2-dehydro-3-deoxy-D-galactonate + H2O <-> D-galactonate | generic compartment 1 | 4.2.1.140, 4.2.1.39, 4.2.1.6 | dgoD;KPN78578_40540;KPN_04095 | -

Genes: garL;KPN78578_35090;KPN_03538, ghrA;KPN78578_10280;KPN_01056, ghrB;KPN78578_38770;KPN_03915, glpK;KPN78578_39720;KPN_04011, mhpE;KPN78578_20840;KPN_02117, fucI;KPN78578_30930;KPN_03153, nagB;KPN78578_06810;KPN_00699, rhaD;KPN78578_41660;KPN_04211, rhaB;KPN78578_41680;KPN_04213, otsA;KPN78578_23570;KPN_02392, phnN;KPN78578_44230;KPN_04492, mtlD;KPN78578_39040;KPN_03943, mhpA;KPN78578_20890;KPN_02122, gpsA;KPN78578_39130;KPN_03952, dgoD;KPN78578_40540;KPN_04095

Subsystem: Alternate Carbon Metabolism